Fructose and mannose metabolism - Bacillus cereus AH187
KEGG pathway bcr00051
Organism: Bacillus cereus AH187 (Prokaryotes > Bacteria > Bacilli > Bacillus)
Genes are placed on KEGG's reference pathway by orthology. The organism may not use every step.
Only part of this genome's gene assignments is listed here.
Class: Metabolism > Carbohydrate metabolism

GDP-Man biosynthesis, Man => GDP-Man (module M01015, partly present)
(1) D-Mannose => D-Mannose 6-phosphate. Reaction R01326.
(2) D-Mannose 6-phosphate <=> D-Mannose 1-phosphate (R01818, EC 5.4.2.8). Catalysed by mannose-1-phosphate guanylyltransferase / phosphomannomutase: BCAH187_A4400.
(3) D-Mannose 1-phosphate => GDP-mannose. GTP + D-Mannose 1-phosphate <=> Diphosphate + GDP-mannose (R00885, EC 2.7.7.13). Catalysed by mannose-1-phosphate guanylyltransferase / phosphomannomutase: BCAH187_A4400.

Further reactions
D-Fructose => D-Fructose 6-phosphate. ATP + D-Fructose <=> ADP + D-Fructose 6-phosphate (R00760, EC 2.7.1.4). Catalysed by fructokinase: scrK (BCAH187_A0915).
D-Fructose 6-phosphate => D-Fructose 1,6-bisphosphate. ATP + D-Fructose 6-phosphate <=> ADP + D-Fructose 1,6-bisphosphate (R00756, EC 2.7.1.11). Catalysed by 6-phosphofructokinase 1: pfkA (BCAH187_A4725).
D-Fructose 1,6-bisphosphate => D-Fructose 6-phosphate. D-Fructose 1,6-bisphosphate + H2O <=> D-Fructose 6-phosphate + Orthophosphate (R00762, EC 3.1.3.11). Catalysed by fructose-1,6-bisphosphatase II: fbp1 (BCAH187_A5104), fbp2 (BCAH187_A5511).
D-Fructose 1,6-bisphosphate <=> D-Glyceraldehyde 3-phosphate. D-Fructose 1,6-bisphosphate <=> Glycerone phosphate + D-Glyceraldehyde 3-phosphate (R01068, EC 4.1.2.13). Catalysed by fructose-bisphosphate aldolase, class II: fba2 (BCAH187_A5513).
D-Glyceraldehyde 3-phosphate <=> Glycerone phosphate (R01015, EC 5.3.1.1). Catalysed by triosephosphate isomerase (TIM): tpi (BCAH187_A5286).
D-Fructose 1-phosphate <=> Glycerone phosphate + D-Glyceraldehyde (R02568, EC 4.1.2.13). Catalysed by fructose-bisphosphate aldolase, class II: fba2.
D-Glyceraldehyde => D-Glyceraldehyde 3-phosphate. ATP + D-Glyceraldehyde <=> ADP + D-Glyceraldehyde 3-phosphate (R01059, EC 2.7.1.28). Catalysed by triose/dihydroxyacetone kinase / FAD-AMP lyase (cyclizing): dhaK (BCAH187_A1132).
D-Fructose 1-phosphate => D-Fructose 1,6-bisphosphate. ATP + D-Fructose 1-phosphate <=> ADP + D-Fructose 1,6-bisphosphate (R13203, EC 2.7.1.56). Catalysed by 1-phosphofructokinase: fruB (BCAH187_A3768).
D-Fructose => D-Fructose 1-phosphate. Protein N(pi)-phospho-L-histidine + D-Fructose <=> Protein histidine + D-Fructose 1-phosphate (R03232, EC 2.7.1.202). Catalysed by fructose PTS system EIIBC or EIIC component: BCAH187_A3767.
L-Rhamnulose => L-Rhamnulose 1-phosphate. ATP + L-Rhamnulose <=> ADP + L-Rhamnulose 1-phosphate (R03014, EC 2.7.1.5). Catalysed by rhamnulokinase: BCAH187_A3214.
L-Fucose <=> L-Fuculose (R03163, EC 5.3.1.25, 5.3.1.3). Catalysed by L-fucose/D-arabinose isomerase: fucI (BCAH187_A3213).
L-Fuculose 1-phosphate => (S)-Lactaldehyde + Glycerone phosphate. L-Fuculose 1-phosphate <=> Glycerone phosphate + (S)-Lactaldehyde (R02262, EC 4.1.2.17). Catalysed by L-fuculose-phosphate aldolase: BCAH187_A0442, BCAH187_A3215.
D-Allose 6-phosphate <=> D-Allulose 6-phosphate (R09030, EC 5.3.1.6). Catalysed by ribose 5-phosphate isomerase B: BCAH187_A5496.
L-Fucose => L-Fucono-1,5-lactone. L-Fucose + NAD+ <=> L-Fucono-1,5-lactone + NADH + H+ (R08926, EC 1.1.1.122). Catalysed by D-threo-aldose 1-dehydrogenase: BCAH187_A3441.
alpha-L-Fucopyranose <=> beta-L-Fucopyranose (R10764, EC 5.1.3.29). Catalysed by L-fucose mutarotase: BCAH187_A3219.
